57040.0 (lanl/friendlyNets): molybdenum cofactor biosynthesis
Organism: Malonomonas rubra
7 reactions and 8 genes.
The model file names no subsystems; reactions are grouped by the subsystem or pathway that their identifiers have in BiGG, VMH, KEGG or MetaCyc, so a group may be only a fragment of its pathway.

1. ATP phosphohydrolase (molybdate-importing) (rxn05619_c0), EC 3.6.3.29, 3.A.1.8.-
   Molybdate [extracellular space] + H2O [cytosol] + ATP [cytosol] -> Molybdate [cytosol] + ADP [cytosol] + Phosphate [cytosol] + H+ [cytosol]
   Genes: SHJ95518.1

2. adenylyl-molybdopterin:molybdate molybdate transferase (AMP-forming) (rxn16583_c0), EC 2.10.1.1
   5'-O-{[({[(5aR,8R,9aR)-2-amino-4-oxo-6-sulfanyl-7-sulfido-3,5,5a,8,9a,10-hexahydro-4H-pyrano[3,2-g]pteridin-8-yl]methoxy}phosphinato)oxy]phosphinato}adenosine + H+ + Molybdate -> Mo-molybdopterin + H2O + AMP  (cytosol)
   Genes: SHJ48860.1 or SHJ95618.1

3. rxn45425_c0, EC 4.1.99.22
   A(H2) + S-Adenosyl-L-methionine + GTP <-> 5'-Deoxyadenosine + an oxidized electron carrier + (8S)-3',8-cyclo-7,8-dihydroguanosine 5'-triphosphate + L-Methionine + H+  (cytosol)
   Genes: SHJ95654.1 or SHJ07851.1

4. rxn45996_c0, EC 4.6.1.17
   H2O + (8S)-3',8-cyclo-7,8-dihydroguanosine 5'-triphosphate <-> PPi + 8-amino-2,12,12-trihydroxy-4,4a,5a,6,9,10,11,11a,12,12a-decahydro-[1,3,2]dioxaphosphinino[4',5':5,6]pyrano[3,2-g]pteridine 2-oxide  (cytosol)
   Genes: SHJ08477.1

5. rxn41896_c0, EC 2.8.1.12
   8-amino-2,12,12-trihydroxy-4,4a,5a,6,9,10,11,11a,12,12a-decahydro-[1,3,2]dioxaphosphinino[4',5':5,6]pyrano[3,2-g]pteridine 2-oxide + 2 Thiocarboxylated-MPT-synthases + H2O <-> Molybdopterin + 2 C-terminal Gly-Gly residue + 4 H+  (cytosol)
   Genes: SHI56368.1

6. thiocarboxylated molybdopterin synthase:cyclic pyranopterin monophosphate sulfurtransferase (rxn24830_c0), EC 2.8.1.12
   2 MPT-Synthases + Molybdopterin -> H2O + 8-amino-2,12,12-trihydroxy-4,4a,5a,6,9,10,11,11a,12,12a-decahydro-[1,3,2]dioxaphosphinino[4',5':5,6]pyrano[3,2-g]pteridine 2-oxide + 2 Thiocarboxylated-MPT-synthases  (cytosol)
   Genes: SHI56368.1

7. ATP:molybdopterin adenylyltransferase (rxn16574_c0), EC 2.7.7.75
   ATP + Molybdopterin <-> PPi + 5'-O-{[({[(5aR,8R,9aR)-2-amino-4-oxo-6-sulfanyl-7-sulfido-3,5,5a,8,9a,10-hexahydro-4H-pyrano[3,2-g]pteridin-8-yl]methoxy}phosphinato)oxy]phosphinato}adenosine  (cytosol)
   Genes: SHI61741.1

Genes: SHJ95518.1, SHI56368.1, SHJ95654.1, SHJ07851.1, SHJ08477.1, SHJ48860.1, SHJ95618.1, SHI61741.1